Path2Models BMID000000142113: Phenylalanine, tyrosine and tryptophan biosynthesis
Organism: Campylobacter jejuni subsp. jejuni (strain IA3902)
29 reactions and 17 genes.
The model assigns no subsystems; reactions are grouped by the KEGG pathway of their KEGG reaction, so a group may be only a fragment of its pathway. Arrows are two-way because the pipeline did not curate directions.

1. L-serine hydro-lyase [adding 1-C-(indol-3-yl)glycerol 3-phosphate; L-tryptophan and glyceraldehyde-3-phosphate-forming] (MNXR5139_i), EC 4.2.1.20
   H2O + D-glyceraldehyde 3-phosphate + L-tryptophan zwitterion ⇌ L-serine + (1S,2R)-1-C-(indol-3-yl)glycerol 3-phosphate(2-)  (intracellular)
   Genes: CJSA_0322 or CJSA_0323
   KEGG R02722

2. (1S,2R)-1-C-(indol-3-yl)glycerol 3-phosphate D-glyceraldehyde-3-phosphate-lyase (MNXR5141_i), EC 4.1.2.8, 4.2.1.20
   indole + D-glyceraldehyde 3-phosphate ⇌ (1S,2R)-1-C-(indol-3-yl)glycerol 3-phosphate(2-)  (intracellular)
   Genes: CJSA_0323
   KEGG R02340

3. 1-(2-Carboxyphenylamino)-1-deoxy-D-ribulose-5-phosphate carboxy-lyase(cyclizing) (MNXR3091_i), EC 4.1.1.48
   H(+) + 1-(2-carboxylatophenylamino)-1-deoxy-D-ribulose 5-phosphate(3-) ⇌ CO(2) + H2O + (1S,2R)-1-C-(indol-3-yl)glycerol 3-phosphate(2-)  (intracellular)
   Genes: CJSA_0469
   KEGG R03508

4. prephenate hydro-lyase (decarboxylating; phenylpyruvate-forming) (MNXR4404_i), EC 1.3.1.12, 4.2.1.51, 4.2.1.91
   H(+) + prephenate ⇌ CO(2) + H2O + keto-phenylpyruvate  (intracellular)
   Genes: CJSA_0290
   KEGG R01373

5. L-arogenate hydro-lyase (decarboxylating; L-phenylalanine-forming) (MNXR8552_i), EC 4.2.1.51, 4.2.1.91
   H(+) + L-arogenate(1-) ⇌ CO(2) + H2O + L-phenylalanine  (intracellular)
   Genes: CJSA_0290
   KEGG R00691

6. Prephenate:NAD+ oxidoreductase(decarboxylating) (MNXR4402_i), EC 1.3.1.12, 1.3.1.43, 1.3.1.52
   prephenate + NAD(+) ⇌ NADH(2-) + CO(2) + 3-(4-hydroxyphenyl)pyruvate  (intracellular)
   Genes: CJSA_0121
   KEGG R01728

7. L-tyrosine:2-oxoglutarate aminotransferase (MNXR32524_i), EC 2.6.1.1, 2.6.1.5, 2.6.1.57, 2.6.1.9
   2-oxoglutarate + L-tyrosine zwitterion ⇌ 3-(4-hydroxyphenyl)pyruvate + L-glutamate  (intracellular)
   Genes: CJSA_0718 or CJSA_0291
   KEGG R00734

8. Prephenate:NADP+ oxidoreductase(decarboxylating) (MNXR4403_i), EC 1.3.1.13, 1.3.1.43
   CO(2) + 3-(4-hydroxyphenyl)pyruvate + NADPH ⇌ NADP(+) + prephenate  (intracellular)
   Genes: CJSA_0121
   KEGG R01730

9. Shikimate:NADP+ 3-oxidoreductase (MNXR55917_i), EC 1.1.1.25, 1.1.1.282
   H(+) + NADPH + 3-Dehydroshikimate ⇌ NADP(+) + shikimate  (intracellular)
   Genes: CJSA_0378
   KEGG R02413

10. ATP:shikimate 3-phosphotransferase (MNXR4842_i), EC 2.7.1.71
   H(+) + 3-phosphoshikimate + ADP ⇌ ATP + shikimate  (intracellular)
   Genes: CJSA_0360
   KEGG R02412

11. Shikimate:pyrroloquinoline-quinone 3-oxidoreductase (MNXR59365_i), EC 1.1.5.8, 1.1.99.25
   3-Dehydroshikimate + pyrroloquinoline quinol(3-) ⇌ pyrroloquinoline quinone + shikimate  (intracellular)
   Genes: CJSA_0378
   KEGG R02415

12. shikimate:NAD+ 3-oxidoreductase (MNXR56274_i), EC 1.1.1.-, 1.1.1.25, 1.1.1.282
   H(+) + NADH(2-) + 3-Dehydroshikimate ⇌ shikimate + NAD(+)  (intracellular)
   Genes: CJSA_0378
   KEGG R06847

13. L-phenylalanine:NAD+ oxidoreductase (deaminating) (MNXR7121_i), EC 1.4.1.20, 1.4.1.9
   H2O + NAD(+) + L-phenylalanine ⇌ H(+) + NADH(2-) + NH4(+) + keto-phenylpyruvate  (intracellular)
   Genes: CJSA_0291 or CJSA_0718
   KEGG R00688

14. chorismate pyruvate-lyase (amino-accepting; anthranilate-forming) (MNXR729_i), EC 4.1.3.27
   H(+) + anthranilate + H2O + pyruvate ⇌ NH4(+) + chorismate(2-)  (intracellular)
   Genes: CJSA_0319 or CJSA_0320
   KEGG R00985

15. 5-O-(1-Carboxyvinyl)-3-phosphoshikimate phosphate-lyase (chorismate-forming) (MNXR1160_i), EC 4.2.3.5
   chorismate(2-) + phosphate ⇌ 5-O-(1-carboxylatovinyl)-3-phosphonatoshikimate  (intracellular)
   Genes: CJSA_1546
   KEGG R01714

16. Phosphoenolpyruvate:3-phosphoshikimate 5-O-(1-carboxyvinyl)-transferase (MNXR4464_i), EC 2.5.1.19
   3-phosphoshikimate + phosphoenolpyruvate ⇌ 5-O-(1-carboxylatovinyl)-3-phosphonatoshikimate + phosphate  (intracellular)
   Genes: CJSA_0841
   KEGG R03460

17. Chorismate pyruvate-lyase (amino-accepting) (MNXR32743_i), EC 4.1.3.27
   H(+) + anthranilate + pyruvate + L-glutamate ⇌ chorismate(2-) + L-glutamine zwitterion  (intracellular)
   Genes: CJSA_0319 or CJSA_0320
   KEGG R00986

18. Chorismate pyruvatemutase (MNXR1159_i), EC 5.4.99.5
   chorismate(2-) ⇌ prephenate  (intracellular)
   Genes: CJSA_0290
   KEGG R01715

19. L-Phenylalanine:oxygen oxidoreductase (deaminating) (MNXR10200_i), EC 1.4.3.2
   H2O + dioxygen + L-phenylalanine ⇌ NH4(+) + keto-phenylpyruvate + hydrogen peroxide  (intracellular)
   Genes: CJSA_0291 or CJSA_0718
   KEGG R00689

20. L-Tyrosine:oxygen oxidoreductase (deaminating) (MNXR14134_i), EC 1.4.3.2
   H(+) + H2O + dioxygen + L-tyrosine zwitterion ⇌ H(+) + NH4(+) + 3-(4-hydroxyphenyl)pyruvate + hydrogen peroxide  (intracellular)
   Genes: CJSA_0291 or CJSA_0718
   KEGG R00729

21. L-tyrosine:pyruvate aminotransferase (MNXR18726_i), EC 2.6.1.58
   pyruvate + L-tyrosine zwitterion ⇌ 3-(4-hydroxyphenyl)pyruvate + L-alanine zwitterion  (intracellular)
   Genes: CJSA_0291 or CJSA_0718
   KEGG R09254

22. L-phenylalanine:pyruvate aminotransferase (MNXR8072_i), EC 2.6.1.58
   pyruvate + L-phenylalanine ⇌ keto-phenylpyruvate + L-alanine zwitterion  (intracellular)
   Genes: CJSA_0291 or CJSA_0718
   KEGG R00692

23. L-Phenylalanine:2-oxoglutarate aminotransferase (MNXR32168_i), EC 2.6.1.1, 2.6.1.24, 2.6.1.42, 2.6.1.5, 2.6.1.57, 2.6.1.58, 2.6.1.60, 2.6.1.7, 2.6.1.9
   2-oxoglutarate + L-phenylalanine ⇌ keto-phenylpyruvate + L-glutamate  (intracellular)
   Genes: CJSA_0291 or CJSA_0718
   KEGG R00694

24. L-serine hydro-lyase (adding indole; L-tryptophan-forming) (MNXR5140_i), EC 4.2.1.122, 4.2.1.20
   H2O + L-tryptophan zwitterion ⇌ indole + L-serine  (intracellular)
   Genes: CJSA_0322 or CJSA_0323
   KEGG R00674

25. Phosphoenolpyruvate:D-erythrose-4-phosphate C-(1-carboxyvinyl)transferase (phosphate hydrolysing, 2-carboxy-2-oxoethyl-forming) (MNXR1486_i), EC 2.5.1.54, 4.1.2.15
   H2O + D-erythrose 4-phosphate(2-) + phosphoenolpyruvate ⇌ 7-phospho-2-dehydro-3-deoxy-D-arabino-heptonate + phosphate  (intracellular)
   Genes: CJSA_0680
   KEGG R01826

26. 2-Dehydro-3-deoxy-D-arabino-heptonate 7-phosphate phosphate-lyase (cyclyzing) (MNXR1594_i), EC 4.2.3.4, 4.6.1.3
   (-)-3-dehydroquinate + phosphate ⇌ 7-phospho-2-dehydro-3-deoxy-D-arabino-heptonate  (intracellular)
   Genes: CJSA_0951
   KEGG R03083

27. N-(5-Phospho-D-ribosyl)anthranilate:pyrophosphate phosphoribosyl-transferase (MNXR55047_i), EC 2.4.2.18
   anthranilate + 5-phosphoribosyl diphosphate ⇌ diphosphate(3-) + N-(5-phosphonato-beta-D-ribosyl)anthranilate  (intracellular)
   Genes: CJSA_0320
   KEGG R01073

28. N-(5-Phospho-beta-D-ribosyl)anthranilate ketol-isomerase (MNXR4422_i), EC 5.3.1.24
   N-(5-phosphonato-beta-D-ribosyl)anthranilate ⇌ 1-(2-carboxylatophenylamino)-1-deoxy-D-ribulose 5-phosphate(3-)  (intracellular)
   Genes: CJSA_0321
   KEGG R03509

29. 3-Dehydroquinate hydro-lyase (MNXR55233_i), EC 4.2.1.10
   H2O + 3-Dehydroshikimate ⇌ (-)-3-dehydroquinate  (intracellular)
   Genes: CJSA_0060
   KEGG R03084

Genes: CJSA_0322, CJSA_0323, CJSA_0718, CJSA_0291, CJSA_0680, CJSA_1546, CJSA_0469, CJSA_0321, CJSA_0320, CJSA_0319, CJSA_0290, CJSA_0121, CJSA_0841, CJSA_0360, CJSA_0378, CJSA_0060, CJSA_0951